P2_A11 (Mvgnu/glyclact): Alanine and Aspartate Metabolism
Organism: an organism or community that the file does not name
6 reactions and 11 genes.
The model file names no subsystems; reactions are grouped by the subsystem or pathway that their identifiers have in BiGG, VMH, KEGG or MetaCyc, so a group may be only a fragment of its pathway.

1. Alanine racemase, EC 5.1.1.1
   L-Alanine <=> D-Alanine  (cytosol)
   Genes: BBACCPMK_02407 or BBACCPMK_02626 or BBACCPMK_02974
   Rhea 20249, 20250; KEGG R00401; MetaNetX MNXR95693

2. D-Amino acid dehydrogenase, EC 1.4.99.1
   D-Alanine + FAD + H2O => FADH2 + Ammonium + Pyruvate  (cytosol)
   Genes: BBACCPMK_02625
   MetaNetX MNXR97073

3. L-asparaginase, EC 3.5.1.1, 3.5.1.38, 3.5.5.4
   L-Asparagine + H2O => L-Aspartate + Ammonium  (cytosol)
   Genes: BBACCPMK_01846 or BBACCPMK_02609
   Rhea 21016, 21017; KEGG R00485; MetaNetX MNXR96056

4. Asparagine synthetase, EC 6.3.1.1, 6.3.5.4
   L-Aspartate + ATP + Ammonium => AMP + L-Asparagine + H+ + Diphosphate  (cytosol)
   Genes: BBACCPMK_02155
   Rhea 11372, 11373; KEGG R00483; MetaNetX MNXR96060

5. L-aspartase, EC 4.3.1.1
   L-Aspartate => Fumarate + Ammonium  (cytosol)
   Genes: BBACCPMK_01782
   Rhea 16601, 16602; KEGG R00490; MetaNetX MNXR96099

6. Aspartate transaminase, EC 2.6.1.1
   2-Oxoglutarate + L-Aspartate <=> L-Glutamate + Oxaloacetate  (cytosol)
   Genes: BBACCPMK_01451 or BBACCPMK_02316 or BBACCPMK_02973
   Rhea 21824, 21825; KEGG R00355; MetaNetX MNXR96079